Thiamin biosynthesis in Bacillus anthracis str. Ames
Subsystem of Bacillus anthracis str. Ames SEED model (ModelSEED/ProjectNotebooks), a genome-scale metabolic model of Bacillus anthracis str. Ames. It holds 8 reactions and 10 genes.

1. glycine oxidase, EC 1.4.3.19
   Glycine → 3 H+ + Iminoglycine  (cytosol)
   Genes: peg.683

2. 4-amino-5-hydroxymethyl-2-methylpyrimidine synthetase
   H2O + AIR ⇌ 0.5 O2 + Phosphate + 2 H+ + Glycolaldehyde + Toxopyrimidine  (cytosol)
   Genes: peg.5059

3. ATP:4-amino-5-hydroxymethyl-2-methylpyrimidine 5-phosphotransferase, EC 2.7.1.49
   ATP + Toxopyrimidine ⇌ ADP + 4-Amino-5-phosphomethyl-2-methylpyrimidine  (cytosol)
   Genes: (peg.5238) or (peg.687)

4. ATP:4-amino-2-methyl-5-phosphomethylpyrimidine phosphotransferase, EC 2.7.4.7
   ATP + 4-Amino-5-phosphomethyl-2-methylpyrimidine ⇌ ADP + 4-Amino-2-methyl-5-diphosphomethylpyrimidine  (cytosol)
   Genes: (peg.5238) or (peg.687)

5. 2-Methyl-4-amino-5-hydroxymethylpyrimidine-diphosphate:4-methyl-5-, EC 2.5.1.3
   H+ + 4-Methyl-5--2-phosphoethyl-thiazole + 4-Amino-2-methyl-5-diphosphomethylpyrimidine ⇌ PPi + Thiamine phosphate  (cytosol)
   Genes: (peg.349) or (peg.682)

6. Thiamin hydrolase, EC 3.5.99.2
   H2O + Thiamin ⇌ H+ + Toxopyrimidine + 4-Methyl-5--2-hydroxyethyl-thiazole  (cytosol)
   Genes: (peg.2401) or (peg.678)

7. ATP:4-methyl-5-(2-hydroxyethyl)-thiazole 2-phosphotransferase, EC 2.7.1.50
   ATP + 4-Methyl-5--2-hydroxyethyl-thiazole ⇌ ADP + 4-Methyl-5--2-phosphoethyl-thiazole  (cytosol)
   Genes: peg.348

8. ATP:thiamin pyrophosphotransferase, EC 2.7.6.2
   ATP + Thiamin ⇌ AMP + TPP  (cytosol)
   Genes: peg.3667